AGORA2 Staphylococcus aureus subsp aureus M809: genome-scale metabolic model of Staphylococcus aureus subsp aureus M809 (version 2.01)
AGORA2 reconstructs the metabolism of human-associated microbes: drafts from KBase/ModelSEED refined with the DEMETER pipeline (Heinken et al. 2023, PMID 36658342).

The model has 1379 reactions, 1153 metabolites and 815 genes. Metabolites by compartment: cytosol 991, extracellular space 162.

Subsystems (reactions, genes):
- Transport, extracellular: 184, 143
- Exchange/demand reaction: 179, 111
- Glycerophospholipid metabolism: 160, 21
- Fatty acid synthesis: 119, 9
- Cell wall biosynthesis: 74, 32
- Nucleotide interconversion: 67, 30
- Valine, leucine, and isoleucine metabolism: 34, 26
- Glycolysis/gluconeogenesis: 32, 31
- Ubiquinone and other terpenoid-quinone biosynthesis: 24, 11
- Folate metabolism: 23, 17
- Pyrimidine synthesis: 23, 14
- Citric acid cycle: 22, 21
- Arginine and proline metabolism: 22, 26
- Pyruvate metabolism: 22, 26
- Glycine, serine, alanine, and threonine metabolism: 21, 22
- Methionine and cysteine metabolism: 19, 20
- Pentose phosphate pathway: 19, 17
- Peptide metabolism: 18, 3
- Histidine metabolism: 17, 16
- Aminosugar metabolism: 13, 17
- Vitamin B2 metabolism: 13, 12
- Reactions with no subsystem: 13, 19
- Vitamin B12 metabolism: 11, 3
- CoA synthesis: 11, 10
- Purine synthesis: 11, 12
- Phenylalanine metabolism: 11, 11
- Purine catabolism: 10, 9
- Heme synthesis: 10, 10
- Pyrimidine catabolism: 10, 4
- NAD metabolism: 10, 8
- Galactose metabolism: 9, 6
- Tryptophan metabolism: 9, 14
- Fatty acid oxidation: 9, 8
- Thiamine metabolism: 9, 9
- Alanine and aspartate metabolism: 8, 9
- Lysine metabolism: 7, 7
- Urea cycle: 7, 6
- Glutamate metabolism: 7, 8
- Terpenoid backbone biosynthesis: 7, 5
- Glyoxylate and dicarboxylate metabolism: 7, 10
- Glutathione metabolism: 6, 4
- Cholesterol metabolism: 6, 5
- Fructose and mannose metabolism: 6, 6
- Propanoate metabolism: 5, 7
- Squalene and cholesterol synthesis: 5, 5
- Starch and sucrose metabolism: 5, 4
- Unassigned: 5, 4
- Beta-alanine metabolism: 4, 3
- Drug metabolism: 4, 3
- Butanoate metabolism: 4, 5
- Nucleotide salvage pathway: 4, 4
- Biotin metabolism: 4, 5
- Pentose and glucuronate interconversions: 3, 3
- Tetrahydrobiopterin metabolism: 3, 2
- Naphthalene degradation: 3, 1
- Inositol phosphate metabolism: 3, 1
- Tyrosine metabolism: 3, 4
- ROS detoxification: 3, 8
- Polycyclic aromatic hydrocarbon degradation: 2, 1
- Vitamin B6 metabolism: 2, 3
- Aminobenzoate degradation: 2, 2
- Methane metabolism: 2, 2
- Oxidative phosphorylation: 2, 5
- tRNA Charging: 2, 2
- Nitrogen metabolism: 2, 1
- Sulfur metabolism: 2, 5
- Benzoate degradation: 1, 1
- Miscellaneous: 1, 0
- Selenoamino acid metabolism: 1, 1
- Biosynthesis of siderophore group nonribosomal peptides: 1, 1
- Lipoate metabolism: 1, 2
- Others: 1, 1